Phenylobacterium-zucineum (paromita98/RECONSTRUCTION-OF-GENOME-SCALE-METABOLIC-MODEL): 3-chlorotoluene degradation I
Organism: Phenylobacterium zucineum
4 reactions and 1 gene.

- H+ + O2 + NADH + Trichlorobenzene A -> NAD + 3,4,6-Trichloro-cis-1,2-dihydroxycyclohexa-3,5-diene in the cytosol. rxn04646 (EC 1.14.12.26), encoded by NC_011144_1_211762_212964.
- H+ + O2 + NADH + Chlorobenzene -> NAD + 3-Chloro-cis-1,2-dihydroxycyclohexa-3,5-diene in the cytosol. rxn04671 (EC 1.14.12.26), encoded by NC_011144_1_211762_212964.
- H+ + O2 + NADH + 1,3-Dichlorobenzene -> NAD + (1R,2S)-3,5-dichlorocyclohexa-3,5-diene-1,2-diol in the cytosol. RXN-9853 (EC 1.14.12.26), encoded by NC_011144_1_211762_212964.
- H+ + O2 + NADH + o-Dichlorobenzene -> NAD + (1R,2S)-3,4-dichlorocyclohexa-3,5-diene-1,2-diol in the cytosol. RXN-9878 (EC 1.14.12.26), encoded by NC_011144_1_211762_212964.